Vitamin B12 metabolism in Bacillus cereus F837
Subsystem of AGORA2 Bacillus cereus F837, a genome-scale metabolic model of Bacillus cereus F837, version 2.01. It holds 14 reactions and 8 genes.

reaction | equation | compartment | EC | gene rule | PMID
Cobinamide adenyltransferase | ATP + Cobinamide + H+ <=> Adenosyl cobinamide + triphosphate(5-) | cytosol | 2.5.1.17 | - | -
Adenosyl cobinamide kinase | Adenosyl cobinamide + ATP => Adenosyl cobinamide phosphate + ADP + H+ | cytosol | 2.7.1.156 | - | -
Adenosyl cobinamide phosphate guanyltransferase | Adenosyl cobinamide phosphate + GTP + H+ => Adenosine-GDP-cobinamide + Diphosphate | cytosol | 2.7.1.156 | - | -
Adenosylcobalamin 5-phosphate synthase | Adenosine-GDP-cobinamide + N1-(alpha-D-ribosyl)-5,6-dimethylbenzimidazole => Adenosylcobalamin + GMP + H+ | cytosol | 3.1.3.73 | - | -
precorrin-5 C1-methyltransferase | S-Adenosyl-L-methionine + cobalt-precorrin 5 + H2O => Acetaldehyde + S-Adenosyl-L-homocysteine + cobalt-precorrin 6 + H+ | cytosol | 2.1.1.- | WP_000444380.1 or BCF_RS06015 | -
S adenosyl L methionine precorrin 1 C methyltransferase | S-Adenosyl-L-methionine + Precorrin 1 <=> S-Adenosyl-L-homocysteine + dihydrosirohydrochlorin | cytosol | - | BCF_RS07110 or BCF_RS10415 | -
S adenosyl L methionine uroporphyrinogen III C methyltransferase | S-Adenosyl-L-methionine + Uroporphyrinogen III <=> S-Adenosyl-L-homocysteine + H+ + Precorrin 1 | cytosol | - | BCF_RS07110 or BCF_RS10415 | -
sirohydrochlorin dehydrogenase (NAD) | dihydrosirohydrochlorin + NAD+ => H+ + NADH + sirohydrochlorin | cytosol | 1.3.1.76, 2.1.1.107 | - | -
sirohydrochlorin ferrochelatase | Fe2+ + sirohydrochlorin => 3 H+ + Siroheme | cytosol | 2.1.1.107, 1.3.1.76, 4.99.1.4 | - | -
Precorrin-5 C1-methyltransferase, step 1 | cobalt-precorrin 5 + H2O => Acetaldehyde + Cobalt-precorrin-5b + H+ | cytosol | - | BCF_RS13230 or WP_000276267.1 | -
precorrin-8X methylmutase | cobalt-precorrin 8 <=> Cobyrinate | cytosol | 5.4.1.2 | WP_001104192.1 | -
Oxygen Independent coproporphyrinogen-III oxidase | 2 S-Adenosyl-L-methionine + Coproporphyrinogen III => 2 CO2 + 2 5-Deoxyadenosine + 2 L-methionine + Protoporphyrinogen IX | cytosol | 1.3.99.22 | BCF_RS04490 | -
precorrin-8X methylmutase | H+ + Precorrin 8 => Hydrogenobyrinate | cytosol | 5.4.1.2 | WP_001104192.1 | -
alpha-ribazole 5-phosphate phosphatase | N1-(5-Phospho-alpha-D-ribosyl)-5,6-dimethylbenzimidazole + H2O => phosphate + N1-(alpha-D-ribosyl)-5,6-dimethylbenzimidazole | cytosol | 3.1.3.- | - | -

Genes: WP_000444380.1, BCF_RS06015, BCF_RS13230, WP_000276267.1, WP_001104192.1, BCF_RS04490, BCF_RS07110, BCF_RS10415